Staphylococcus aureus subsp. aureus N315_GCF_000009645.1.seed (wupeng1998/PEAR): genome-scale metabolic model of Staphylococcus aureus subsp. aureus N315
File Staphylococcus aureus subsp. aureus N315_GCF_000009645.1.seed.xml in the GitHub repository wupeng1998/PEAR.
kbase_compartment_data_c0: {'pH': 7, 'potential': 0, 'compartmentIndex': '0'}
kbase_compartment_data_e0: {'pH': 7, 'potential': 0, 'compartmentIndex': '0'}

The model has 1209 reactions, 1088 metabolites and 777 genes. Metabolites by compartment: cytosol 983, extracellular 105.
The model file names no subsystems; reactions are grouped by the subsystem or pathway that their identifiers have in BiGG, VMH, KEGG or MetaCyc, so a group may be only a fragment of its pathway.

Subsystems (reactions, genes):
- Reactions with no subsystem: 266, 202
- Transport: 124, 153
- Exchange and demand reactions: 108, 0
- Purine metabolism: 70, 56
- Pyrimidine metabolism: 65, 35
- Fatty acid biosynthesis: 31, 12
- Glycine, serine and threonine metabolism: 27, 33
- Arginine and proline metabolism: 23, 31
- Porphyrin and chlorophyll metabolism: 22, 13
- Glycolysis / Gluconeogenesis: 21, 27
- Phenylalanine, tyrosine and tryptophan biosynthesis: 18, 16
- Cysteine and methionine metabolism: 17, 14
- Folate biosynthesis: 16, 12
- Histidine metabolism: 15, 14
- Amino sugar and nucleotide sugar metabolism: 15, 16
- Nicotinate and nicotinamide metabolism: 15, 9
- Alanine, aspartate and glutamate metabolism: 15, 17
- Pentose phosphate pathway: 14, 13
- Valine, leucine and isoleucine degradation: 13, 7
- Lysine biosynthesis: 13, 9
- Fatty acid elongation: 12, 4
- Citrate cycle (TCA cycle): 12, 11
- Pantothenate and CoA biosynthesis: 12, 10
- Terpenoid backbone biosynthesis: 12, 8
- Ubiquinone and other terpenoid-quinone biosynthesis: 12, 11
- Valine, leucine and isoleucine biosynthesis: 11, 9
- Riboflavin metabolism: 10, 5
- Fatty Acid Degradation: 10, 6
- biotin biosynthesis I: 10, 6
- Thiamine metabolism: 9, 5
- One carbon pool by folate: 9, 7
- Galactose metabolism: 9, 17
- Peptidoglycan biosynthesis: 8, 6
- Biotin metabolism: 8, 5
- Pyruvate metabolism: 7, 9
- Glycerophospholipid metabolism: 6, 7
- molybdenum cofactor biosynthesis: 6, 5
- Methane metabolism: 5, 5
- Fructose and mannose metabolism: 5, 5
- Glyoxylate and dicarboxylate metabolism: 5, 5
- superpathway of chorismate metabolism: 4, 3
- Propanoate metabolism: 4, 5
- Vitamin B6 metabolism: 4, 4
- Phenylalanine metabolism: 3, 7
- Nitrogen metabolism: 3, 2
- Carbon fixation in photosynthetic organisms: 3, 3
- D-Alanine metabolism: 3, 3
- D-Glutamine and D-glutamate metabolism: 3, 3
- Glutathione metabolism: 3, 6
- Butanoate metabolism: 3, 5
- Glycerolipid metabolism: 3, 5
- beta-Alanine metabolism: 3, 4
- staphyloxanthin biosynthesis: 3, 1
- ubiquinol-8 biosynthesis (eukaryotic): 3, 0
- superpathway of branched chain amino acid biosynthesis: 3, 0
- Starch and sucrose metabolism: 2, 2
- Lysine degradation: 2, 1
- glycerol-3-phosphate to cytochrome bo oxidase electron transfer: 2, 1
- Taurine and hypotaurine metabolism: 2, 2
- Inositol phosphate metabolism: 2, 1
- Aminobenzoate degradation: 2, 2
- Pentose and glucuronate interconversions: 2, 3
- Carbon fixation pathways in prokaryotes: 2, 3
- Lipoic acid metabolism: 2, 2
- Streptomycin biosynthesis: 2, 2
- Tyrosine metabolism: 2, 1
- adenosylcobalamin biosynthesis II (aerobic): 2, 1
- aerobic respiration I (cytochrome c): 2, 5
- Sulfur metabolism: 2, 4
- long-chain fatty acid activation: 2, 2
- Tryptophan metabolism: 2, 1
- bis(guanylyl molybdenum cofactor) biosynthesis: 2, 1
- Biosynthesis of siderophore group nonribosomal peptides: 1, 1
- S-adenosyl-L-methionine cycle I: 1, 1
- (aminomethyl)phosphonate degradation: 1, 1
- poly(ribitol phosphate) wall teichoic acid biosynthesis I (B. subtilis): 1, 1
- Cyanoamino acid metabolism: 1, 1
- L-lysine biosynthesis I: 1, 1
- glycerol degradation I: 1, 1
- Synthesis and degradation of ketone bodies: 1, 1
- 1,3-propanediol biosynthesis (engineered): 1, 1
- superoxide radicals degradation: 1, 2
- TCA cycle VII (acetate-producers): 1, 2
- Butirosin and neomycin biosynthesis: 1, 1
- Aminoacyl-tRNA biosynthesis: 1, 1
- rubber biosynthesis: 1, 1
- glycerol degradation V: 1, 4
- heterolactic fermentation: 1, 1
- ATP biosynthesis: 1, 9
- superpathway of methylglyoxal degradation: 1, 1
- ophiobolin F biosynthesis: 1, 2
- enterobacterial common antigen biosynthesis: 1, 1
- phenylmercury acetate degradation: 1, 1
- pyruvate to cytochrome bo oxidase electron transfer: 1, 1
- Styrene degradation: 1, 1
- superpathway of histidine, purine, and pyrimidine biosynthesis: 1, 1
- Lipopolysaccharide biosynthesis: 1, 1
- 9-decynoate biosynthesis: 1, 1
- sedoheptulose bisphosphate bypass: 1, 1
- pyruvate fermentation to ethanol II: 1, 1
- pentose phosphate pathway (oxidative branch) I: 1, 1
- thiamine diphosphate biosynthesis I (E. coli): 1, 1
- base-degraded thiamine salvage: 1, 1
- biotin biosynthesis II: 1, 1
- guanylyl molybdenum cofactor biosynthesis: 1, 1
- pyruvate fermentation to acetate and lactate I: 1, 4
- arsenic detoxification (yeast): 1, 2
- Carotenoid biosynthesis: 1, 1
- UDP-N-acetyl-beta-L-fucosamine biosynthesis: 1, 1
- L-lysine degradation VII: 1, 0
- Tropane, piperidine and pyridine alkaloid biosynthesis: 1, 0
- trehalose biosynthesis I: 1, 0
- mixed acid fermentation: 1, 0

Biomass reaction GramPositiveBiomass: 0.026 DNA + 0.5284 Protein + 0.0655 mRNA + 0.00719123 CoA + 0.00719123 ACP + 0.00719123 NAD + 0.00719123 NADP + 0.00719123 K+ + 0.00719123 Mg + 0.00719123 fe3 + 0.00719123 Ca2+ + 0.00719123 Cl- + 0.00719123 Co2+ + 0.00719123 Cu2+ + 0.00719123 FAD + 0.00719123 Fe2+ + 0.00719123 Mn2+ + 0.00719123 Sulfate + 0.00719123 Zn2+ + 0.00719123 Pyridoxal phosphate + 0.00719123 Riboflavin + 0.00719123 S-Adenosyl-L-methionine + 0.00719123 10-Formyltetrahydrofolate + 0.00719123 Tetrahydrofolate + 0.00719123 5-Methyltetrahydrofolate + 0.00719123 GSH + 0.00719123 Heme + 0.00719123 Siroheme + 0.00719123 Spermidine + 0.00719123 Putrescine + 0.00719123 TPP + 0.00719123 Ubiquinone-8 + 0.00719123 2-Demethylmenaquinone 8 + 0.00719123 Menaquinone 8 + 0.00719123 Calomide + 0.00719123 BIOT + 0.00719123 UDP-N-acetylglucosamine + 0.00719123 FMN + 0.0250821 Stearoylcardiolipin (B. subtilis) + 0.0250821 Phosphatidylglycerol dioctadecanoyl + 0.0250821 phosphatidylethanolamine dioctadecanoyl + 0.00309376 Stearoyllipoteichoic acid (n=24), linked, unsubstituted + 0.00309376 Stearoyllipoteichoic acid (n=24), linked, glucose substituted + 0.00309376 Stearoyllipoteichoic acid (n=24), linked, N-acetyl-D-glucosamine + 0.00309376 Stearoyllipoteichoic acid (n=24), linked, D-alanine substituted + 0.00309376 glycerol teichoic acid (n=45), linked, unsubstituted + 0.00309376 glycerol teichoic acid (n=45), linked, D-ala substituted + 0.00309376 glycerol teichoic acid (n=45), linked, glucose substituted + 0.00309376 tcam + 0.00309376 Bactoprenyl diphosphate + 0.00309376 Peptidoglycan polymer (n subunits) + 41.257 ATP + 41.257 H+ => 0.00719123 apo-ACP + 41.2498 Phosphate + 0.00719123 Dimethylbenzimidazole + 0.00719123 Cobinamide + 0.012375 Peptidoglycan polymer (n-1 subunits) + 41.257 H2O + 41.257 ADP + Biomass